Tyrosine metabolism in Enterococcus faecium HF50106
Subsystem of AGORA2 Enterococcus faecium HF50106, a genome-scale metabolic model of Enterococcus faecium HF50106, version 2.01. It holds 5 reactions and 8 genes.

reaction | equation | compartment | EC | gene rule | PMID
3-Hydroxy-L-Tyrosine Carboxy-Lyase | L-dopa + H+ → CO2 + Dopamine | cytosol | 4.1.1.28 | 1157482.3.318.peg or 1157482.3.385.peg | -
prephenate dehydrogenase | NAD+ + Prephenate → 3-(4-hydroxyphenyl)pyruvate + CO2 + NADH | cytosol | 1.3.1.12 | 1157482.3.1270_15.peg | -
Tyrosine Transaminase | 2-Oxoglutarate + L-tyrosine ⇌ 3-(4-hydroxyphenyl)pyruvate + L-glutamate | cytosol | 2.6.1.1, 2.6.1.5, 2.6.1.57, 2.6.1.9 | 1157482.3.2144_21.peg or 1157482.3.2291_21.peg or 1157482.3.2494_21.peg or 1157482.3.725_21.peg | -
PrephenateNADP+ oxidoreductase(decarboxylating) | NADP+ + Prephenate → 3-(4-hydroxyphenyl)pyruvate + CO2 + NADPH | cytosol | 1.3.1.13 | SS1_RS06070 | -
L-Tyrosine Carboxy-Lyase | H+ + L-tyrosine → CO2 + Tyramine | cytosol | 4.1.1.25, 4.1.1.28 | 1157482.3.318.peg or 1157482.3.385.peg | -

Genes: 1157482.3.318.peg, 1157482.3.385.peg, 1157482.3.1270_15.peg, SS1_RS06070, 1157482.3.2144_21.peg, 1157482.3.2291_21.peg, 1157482.3.2494_21.peg, 1157482.3.725_21.peg